Fischerella-sp-NIES-3754 (paromita98/RECONSTRUCTION-OF-GENOME-SCALE-METABOLIC-MODEL): NADH to fumarate electron transfer
Organism: an organism or community that the file does not name
6 reactions and 1 gene.

1. fumarate reductase, EC 1.3.5.1
   Fumarate + Menaquinol 8 → Succinate + Menaquinone 8  (cytosol)

2. fumarate reductase complex (i.e. FRD, involved in anaerobic respiration, repressed in aerobic respiration), EC 1.3.5.1
   Succinate + Ubiquinone-8 → Fumarate + Ubiquinol-8  (cytosol)
   Genes: NZ_AP017305_1_199129_200775

3. fumarate reductase, EC 1.3.5.1
   Fumarate + 2-Demethylmenaquinol 8 → Succinate + 2-Demethylmenaquinone 8  (cytosol)

4. Succinic dehydrogenase, EC 1.3.5.1
   Succinate + Ubiquinone-6 → Fumarate + Ubiquinol-6  (cytosol)
   Genes: NZ_AP017305_1_199129_200775

5. succinate dehydrogenase (menaquinol 7:0 proton), EC 1.3.5.1
   Fumarate [cytosol] + mql7 [extracellular space] ⇌ Succinate [cytosol] + Menaquinone 7 [extracellular space]

6. succinate dehydrogenase (methylmenaquinol 7: 0proton), EC 1.3.5.1
   Fumarate [cytosol] + methymenaquinol 7 [extracellular space] → Succinate [cytosol] + methylmenaquinone 7 [extracellular space]